# Sulfur relay system - Salmonella bongori N268-08
KEGG pathway sbz04122
Organism: Salmonella bongori N268-08 (Prokaryotes > Bacteria > Enterobacteria > Salmonella)
Projected from a reference pathway through KEGG orthologs, so not all of it need apply to this organism.
Class: Genetic Information Processing > Folding, sorting and degradation

Interactions and regulation (reference wiring, genes placed by orthology)
  A464_2655 [iscS] activates A464_2644 [TST].
  A464_2655 [iscS] activates A464_3653 [tusA].
  A464_3653 [tusA] activates A464_3526 [tusD].
  A464_3526 [tusD] activates A464_3525 [tusC] and A464_961 [tusE].
  A464_961 [tusE] activates A464_1170 [mnmA] by binding.
  A464_772 [moaD] binds A464_813 [moeB].
  A464_772 [moaD] activates A464_773 [MOCS2B].
  A464_2655 [iscS] activates A464_813 [moeB].
  A464_3524 [tusB] activates A464_3525 [tusC].
  A464_2655 [iscS] activates A464_384 [thiI].
  A464_384 [thiI] binds A464_4174 [thiF].
  A464_4173 [thiS] activates A464_4174 [thiF].

Genes
  A464_1170: tRNA-specific 2-thiouridylase MnmA [K00566; EC 2.8.1.13]
  A464_2644: Thiosulfate sulfur transferase rhodanese [K01011; EC 2.8.1.1, 2.8.1.2]
  A464_4174: Sulfur carrier protein adenylyl transferase ThiF [K03148; EC 2.7.7.73]
  A464_384: tRNA S(4)U 4-thiouridine synthase (former ThiI)/Rhodanese-like domain required for thiamine synthesis [K03151; EC 2.8.1.4]
  A464_4173: sulfur carrier protein [K03154]
  A464_773: Molybdenum cofactor biosynthesis protein MoaE [K03635; EC 2.8.1.12]
  A464_772: sulfur-carrier protein [K03636]
  A464_771: Molybdenum cofactor biosynthesis protein MoaC [K03637; EC 4.6.1.17]
  A464_770: Molybdenum cofactor biosynthesis protein MoaB [K03638; EC 2.7.7.75]
  A464_769: Molybdenum cofactor biosynthesis protein MoaA [K03639; EC 4.1.99.22]
  A464_9: Molybdopterin biosynthesis Mog protein molybdochelatase [K03831; EC 2.7.7.75]
  A464_3653: tRNA 2-thiouridine synthesizing protein A [K04085; EC 2.8.1.-]
  A464_2655: Cysteine desulfurase IscS subfamily [K04487; EC 2.8.1.7]
  A464_3526: tRNA 2-thiouridine synthesizing protein D [K07235; EC 2.8.1.-]
  A464_3525: tRNA 2-thiouridine synthesizing protein C [K07236]
  A464_3524: tRNA 2-thiouridine synthesizing protein B [K07237]
  A464_961: tRNA 2-thiouridine synthesizing protein E [K11179; EC 2.8.1.-]
  A464_813: Molybdopterin biosynthesis protein MoeB [K21029; EC 2.7.7.80]
